TCA cycle I (prokaryotic) in Eubacterium ventriosum ATCC 27560
Subsystem of Generated by homology with MetaCyc database (JunGeng/Microbiota-D3), a genome-scale metabolic model of Eubacterium ventriosum ATCC 27560. It holds 3 reactions and 5 genes.

- (S)-malate <-> fumarate + H2O in the system. fumarase;fumarate hydratase;fumarase C;fumarase A;fumarase B (EC 4.2.1.2), encoded by NQ558_RS02210.
- acetyl-CoA + oxaloacetate + H2O -> citrate + CoA + H+ in the system. citrate synthase (EC 2.3.3.16, 2.3.3.1), encoded by NQ558_RS05885 or NQ558_RS06635 or NQ558_RS11215.
- NADP+ + D-threo-isocitrate <-> 2-oxoglutarate + CO2 + NADPH in the system. isocitrate dehydrogenase;NADP-dependent isocitrate dehydrogenase;NADP+-dependent isocitrate dehydrogenase (EC 1.1.1.42), encoded by NQ558_RS07795.

Genes: NQ558_RS02210, NQ558_RS05885, NQ558_RS06635, NQ558_RS11215, NQ558_RS07795